Pathway: Base excision repair - Tardiphaga sp. vice154
KEGG pathway tarv03410
Organism: Tardiphaga sp. vice154 (Prokaryotes > Bacteria > Alphaproteobacteria > Tardiphaga)
The steps and any description are KEGG's general ones. This genome's genes are matched to them by orthology.
Only part of this genome's gene assignments is listed here.
Class: Genetic Information Processing > Replication and repair

Genes
- ligA (FIU28_09430): DNA ligase (NAD+) [K01972; EC 6.5.1.2]
- polA (FIU28_23835): DNA polymerase I [K02335; EC 2.7.7.7]
- mutY (FIU28_23100): A/G-specific adenine glycosylase [K03575; EC 3.2.2.31]
- recJ (FIU28_13955): single-stranded-DNA-specific exonuclease [K07462; EC 3.1.-.-]
- mutM (FIU28_00750): formamidopyrimidine-DNA glycosylase [K10563; EC 3.2.2.23, 4.2.99.18]
- nth (FIU28_01670): endonuclease III [K10773; EC 3.2.2.-, 4.2.99.18]
